One subsystem of AGORA2 Bacillus cereus ISP2954, a genome-scale metabolic model of Bacillus cereus ISP2954, version 2.01: 23 reactions and 36 genes.

reaction | equation | compartment | EC | gene rule | PMID
Deoxyribokinase | ATP + 2-deoxy-D-ribose → 2-deoxy-D-ribose 5-phosphate(2-) + ADP + proton | cytosol | 2.7.1.15 | IGU_RS00835 or WP_001132870.1 | -
2-Deoxy-D-ribose-5-phosphate acetaldehyde-lyase | 2-deoxy-D-ribose 5-phosphate(2-) ⇌ Acetaldehyde + Glyceraldehyde 3-phosphate | cytosol | 4.1.2.4 | IGU_RS07685 | -
Transaldolase | Glyceraldehyde 3-phosphate + Sedoheptulose 7-phosphate ⇌ D-Erythrose 4-phosphate + D-Fructose 6-phosphate | cytosol | 2.2.1.2 | 1053215.3.2843_41.peg or 1053215.3.743_41.peg | -
Sedoheptulose 1,7-bisphosphate D-glyceraldehyde-3-phosphate-lyase | Sedoheptulose 1,7-bisphosphate ⇌ Dihydroxyacetone phosphate + D-Erythrose 4-phosphate | cytosol | 4.1.2.13 | IGU_RS29975 | -
Transketolase | D-Erythrose 4-phosphate + D-xylulose 5-phosphate(2-) ⇌ D-Fructose 6-phosphate + Glyceraldehyde 3-phosphate | cytosol | 2.2.1.1 | 1053215.3.2841_42.peg or 1053215.3.4513_42.peg | -
D-xylulose-5-phosphate:thiamin diphosphate glycolaldehydetransferase | proton + Thiamine diphosphate + D-xylulose 5-phosphate(2-) ⇌ alpha,beta-Dihydroxyethyl-ThDP + Glyceraldehyde 3-phosphate | cytosol | - | WP_000366454.1 | -
Transketolase | alpha-D-Ribose 5-phosphate + D-xylulose 5-phosphate(2-) ⇌ Glyceraldehyde 3-phosphate + Sedoheptulose 7-phosphate | cytosol | 2.2.1.1 | 1053215.3.2841_42.peg or 1053215.3.4513_42.peg | -
ATPSedoheptulose 7-phosphate 1-phosphotransferase | ATP + Sedoheptulose 7-phosphate → ADP + proton + Sedoheptulose 1,7-bisphosphate | cytosol | 2.7.1.11 | IGU_RS24940 or (WP_000148218.1 or IGU_RS00055 or IGU_RS00060) | -
2-Deoxy-D-Ribose 1-Phosphate 1, 5-Phosphomutase Ec:5.4.2.7 | 2-Deoxy-D-ribose 1-phosphate ⇌ 2-deoxy-D-ribose 5-phosphate(2-) | cytosol | 5.4.2.7 | (WP_001046079.1 or IGU_RS22385) or (IGU_RS09740 or WP_000902143.1) | -
beta-D-Glucose-6-phosphateNADP+ 1-oxoreductase | beta-D-glucose 6-phosphate + Nicotinamide adenine dinucleotide phosphate ⇌ 6-phospho-D-glucono-1,5-lactone + proton + Nicotinamide adenine dinucleotide phosphate - reduced | cytosol | 1.1.1.49 | 1053215.3.2840_46.peg | -
6-Phosphogluconolactonase | 6-phospho-D-glucono-1,5-lactone + Water → 6-Phospho-D-gluconate + proton | cytosol | 3.1.1.31 | 1053215.3.2846_32.peg | -
Phosphogluconate Dehydrogenase | 6-Phospho-D-gluconate + Nicotinamide adenine dinucleotide phosphate → Carbon dioxide + Nicotinamide adenine dinucleotide phosphate - reduced + D-ribulose 5-phosphate(2-) | cytosol | 1.1.1.351, 1.1.1.44 | 1053215.3.2489_18.peg or 1053215.3.2842_18.peg | -
Ribulose 5-Phosphate 3-Epimerase | D-ribulose 5-phosphate(2-) ⇌ D-xylulose 5-phosphate(2-) | cytosol | 5.1.3.1 | (WP_000589974.1 or IGU_RS21170) or (IGU_RS04645 or WP_000869415.1) | -
Ribose-5-Phosphate Isomerase | alpha-D-Ribose 5-phosphate ⇌ D-ribulose 5-phosphate(2-) | cytosol | 5.3.1.6 | 1053215.3.3850_39.peg or 1053215.3.6497_40.peg | -
glucose 6-phosphate dehydrogenase | D-Glucose 6-phosphate + Nicotinamide adenine dinucleotide phosphate → 6-phospho-D-glucono-1,5-lactone + proton + Nicotinamide adenine dinucleotide phosphate - reduced | cytosol | - | 1053215.3.2840_46.peg | -
beta-D-Glucose:NAD+ 1-oxoreductase | beta D-glucose + Nicotinamide adenine dinucleotide ⇌ Gluconolactone + proton + Nicotinamide adenine dinucleotide - reduced | cytosol | 1.1.1.47 | 1053215.3.3480_16.peg or 1053215.3.5613_16.peg | -
D-Glucono-1,5-lactone lactonohydrolase | Gluconolactone + Water ⇌ D-gluconate + proton | cytosol | 3.1.1.17 | IGU_RS12405 | -
gluconokinase | ATP + D-gluconate → 6-Phospho-D-gluconate + ADP + proton | cytosol | 2.7.1.12 | (IGU_RS09600 or IGU_RS11380) or (IGU_RS11380 or IGU_RS09600) | -
beta-D-Glucose:NADP+ 1-oxoreductase | beta D-glucose + Nicotinamide adenine dinucleotide phosphate ⇌ Gluconolactone + proton + Nicotinamide adenine dinucleotide phosphate - reduced | cytosol | 1.1.1.47 | 1053215.3.3480_16.peg or 1053215.3.5613_16.peg | -
Phosphopentomutase | alpha-D-Ribose 1-phosphate ⇌ alpha-D-Ribose 5-phosphate | cytosol | 5.4.2.-, 5.4.2.2, 5.4.2.7 | (WP_001046079.1 or IGU_RS22385) or (IGU_RS09740 or WP_000902143.1) | -
Phosphoribosylpyrophosphate Synthetase | ATP + alpha-D-Ribose 5-phosphate ⇌ AMP + proton + 5-Phospho-alpha-D-ribose 1-diphosphate | cytosol | 2.7.6.1 | WP_000107420.1 or IGU_RS12535 | -
Ribokinase | ATP + D-ribose → ADP + proton + alpha-D-Ribose 5-phosphate | cytosol | 2.7.1.15 | IGU_RS00835 or WP_001132870.1 | -
D-Ribulokinase | ATP + D-ribulose → ADP + proton + D-ribulose 5-phosphate(2-) | cytosol | 2.7.1.47 | WP_001056093.1 or IGU_RS33930 | -

Subsystem: Pentose phosphate pathway